Pathway: RNA degradation - Ureaplasma parvum serovar 3 ATCC 27815
KEGG pathway upa03018
Organism: Ureaplasma parvum serovar 3 ATCC 27815 (Prokaryotes > Bacteria > Mycoplasmatota > Ureaplasma)
The steps and any description are KEGG's general ones. This genome's genes are matched to them by orthology.
Class: Genetic Information Processing > Folding, sorting and degradation

## Genes
  eno (UPA3_0191): phosphopyruvate hydratase [K01689; EC 4.2.1.11]
  rnr (UPA3_0056): ribonuclease R [K12573; EC 3.1.13.1]
  UPA3_0084: hdod domain family [K18682; EC 3.1.-.-]
  UPA3_0539: conserved hypothetical protein [K12574; EC 3.1.-.-]
  UPA3_0609: metallo-beta-lactamase superfamily protein [K12574; EC 3.1.-.-]
  UPA3_0192: phosphofructokinase family protein [K00850; EC 2.7.1.11]
  dnaK (UPA3_0355): chaperone protein DnaK [K04043]
